MetaCyc:glycolysis IV in an organism or community that the file does not name
Subsystem of Model Exported from COBRA Toolbox (emilpaulitz/PCM), a genome-scale metabolic model of an organism or community that the file does not name. It holds 27 reactions and 16 genes.

reaction | equation | compartment | EC | gene rule | PMID
PyrK_h_EXP_1: Pyr kinase | Adenosine 5-diphosphate + Phosphoenolpyruvate + H+, proton + 0.00453322 prot_G00100 + 0.00474052 prot_G00932 -> Adenosine 5-triphosphate + Pyruvate | chloroplast | 2.7.1.40 | ATKyr_1_1G38990 and ATKyr_1_3G32170 | -
R00756_EXP_1: ATP:D-fructose-6-phosphate 1-phosphotransferase | Adenosine 5-triphosphate + H+, proton + D-Fructose 6-phosphate + 0.226403 prot_G00563 -> Adenosine 5-diphosphate + Fructose 1,6-bisphosphate | chloroplast | 2.7.1.11 | ATKyr_1_2G23600 | -
PyrK_h_EXP_2: Pyr kinase | Adenosine 5-diphosphate + Phosphoenolpyruvate + H+, proton + 0.00474052 prot_G00932 + 0.00459929 prot_G01538 -> Adenosine 5-triphosphate + Pyruvate | chloroplast | 2.7.1.40 | ATKyr_1_3G32170 and ATKyr_1_5G51820 | -
R00756_EXP_2: ATP:D-fructose-6-phosphate 1-phosphotransferase | Adenosine 5-triphosphate + H+, proton + D-Fructose 6-phosphate + 0.226306 prot_G01351 -> Adenosine 5-diphosphate + Fructose 1,6-bisphosphate | chloroplast | 2.7.1.11 | ATKyr_1_5G60280 | -
R01512_REV_EXP_1: ATP:3-phospho-D-glycerate 1-phosphotransferase (reversible) | Adenosine 5-diphosphate + 3-Phospho-D-glyceroyl phosphate + 0.00435667 prot_G00175 -> Adenosine 5-triphosphate + 3-Phosphoglycerate | chloroplast | 2.7.2.3 | ATKyr_1_1G51510 | -
R01512_EXP_1: ATP:3-phospho-D-glycerate 1-phosphotransferase | Adenosine 5-triphosphate + 3-Phosphoglycerate + 0.135432 prot_G00175 -> Adenosine 5-diphosphate + 3-Phospho-D-glyceroyl phosphate | chloroplast | 2.7.2.3 | ATKyr_1_1G51510 | -
R01512_REV_EXP_2: ATP:3-phospho-D-glycerate 1-phosphotransferase (reversible) | Adenosine 5-diphosphate + 3-Phospho-D-glyceroyl phosphate + 0.00436922 prot_G00912 -> Adenosine 5-triphosphate + 3-Phosphoglycerate | chloroplast | 2.7.2.3 | ATKyr_1_3G21670 | -
R01512_EXP_2: ATP:3-phospho-D-glycerate 1-phosphotransferase | Adenosine 5-triphosphate + 3-Phosphoglycerate + 0.135823 prot_G00912 -> Adenosine 5-diphosphate + 3-Phospho-D-glyceroyl phosphate | chloroplast | 2.7.2.3 | ATKyr_1_3G21670 | -
R01061_REV_EXP_1: D-glyceraldehyde-3-phosphate:NAD+ oxidoreductase (phosphorylating) (reversible) | NADH + H+, proton + 3-Phospho-D-glyceroyl phosphate + 0.140667 prot_G00218 -> Orthophosphate + Glyceraldehyde 3-phosphate + NAD+ | chloroplast | 1.2.1.12, 1.2.1.59 | ATKyr_1_1G25100 | -
R01015: D-glyceraldehyde-3-phosphate aldose-ketose-isomerase | Glyceraldehyde 3-phosphate + 0.00227585 prot_G00544 -> glycerone phosphate | chloroplast | 5.3.1.1 | ATKyr_1_2G22440 | -
R01015_REV: D-glyceraldehyde-3-phosphate aldose-ketose-isomerase (reversible) | glycerone phosphate + 0.00710571 prot_G00544 -> Glyceraldehyde 3-phosphate | chloroplast | 5.3.1.1 | ATKyr_1_2G22440 | -
R01058: D-glyceraldehyde 3-phosphate:NADP+ oxidoreductase | H2O, water + NADP+ + Glyceraldehyde 3-phosphate + 0.446876 prot_standard -> NADPH + 2 H+, proton + 3-Phosphoglycerate | chloroplast | 1.2.1.9, 1.2.1.90 | - | -
R01061_REV_EXP_2: D-glyceraldehyde-3-phosphate:NAD+ oxidoreductase (phosphorylating) (reversible) | NADH + H+, proton + 3-Phospho-D-glyceroyl phosphate + 0.140475 prot_G00249 -> Orthophosphate + Glyceraldehyde 3-phosphate + NAD+ | chloroplast | 1.2.1.12, 1.2.1.59 | ATKyr_1_1G71690 | -
R01061_EXP_1: D-glyceraldehyde-3-phosphate:NAD+ oxidoreductase (phosphorylating) | Orthophosphate + Glyceraldehyde 3-phosphate + NAD+ + 0.0862292 prot_G00218 -> NADH + H+, proton + 3-Phospho-D-glyceroyl phosphate | chloroplast | 1.2.1.12, 1.2.1.59 | ATKyr_1_1G25100 | -
R01068_REV_EXP_1: D-fructose-1,6-bisphosphate D-glyceraldehyde-3-phosphate-lyase (glycerone-phosphate-forming) (reversible) | 4 H+, proton + glycerone phosphate + Glyceraldehyde 3-phosphate + 1.22313 prot_G00467 -> Fructose 1,6-bisphosphate | chloroplast | 4.1.2.13 | ATKyr_1_2G11490 | -
R01068_EXP_1: D-fructose-1,6-bisphosphate D-glyceraldehyde-3-phosphate-lyase (glycerone-phosphate-forming) | Fructose 1,6-bisphosphate + 0.151705 prot_G00467 -> 4 H+, proton + glycerone phosphate + Glyceraldehyde 3-phosphate | chloroplast | 4.1.2.13 | ATKyr_1_2G11490 | -
R01068_REV_EXP_2: D-fructose-1,6-bisphosphate D-glyceraldehyde-3-phosphate-lyase (glycerone-phosphate-forming) (reversible) | 4 H+, proton + glycerone phosphate + Glyceraldehyde 3-phosphate + 1.24014 prot_G00640 -> Fructose 1,6-bisphosphate | chloroplast | 4.1.2.13 | ATKyr_1_2G22600 | -
R01068_EXP_2: D-fructose-1,6-bisphosphate D-glyceraldehyde-3-phosphate-lyase (glycerone-phosphate-forming) | Fructose 1,6-bisphosphate + 0.153816 prot_G00640 -> 4 H+, proton + glycerone phosphate + Glyceraldehyde 3-phosphate | chloroplast | 4.1.2.13 | ATKyr_1_2G22600 | -
R01068_REV_EXP_3: D-fructose-1,6-bisphosphate D-glyceraldehyde-3-phosphate-lyase (glycerone-phosphate-forming) (reversible) | 4 H+, proton + glycerone phosphate + Glyceraldehyde 3-phosphate + 1.24274 prot_G01161 -> Fructose 1,6-bisphosphate | chloroplast | 4.1.2.13 | ATKyr_1_4G46230 | -
R01068_EXP_3: D-fructose-1,6-bisphosphate D-glyceraldehyde-3-phosphate-lyase (glycerone-phosphate-forming) | Fructose 1,6-bisphosphate + 0.154139 prot_G01161 -> 4 H+, proton + glycerone phosphate + Glyceraldehyde 3-phosphate | chloroplast | 4.1.2.13 | ATKyr_1_4G46230 | -
R01061_EXP_2: D-glyceraldehyde-3-phosphate:NAD+ oxidoreductase (phosphorylating) | Orthophosphate + Glyceraldehyde 3-phosphate + NAD+ + 0.0861111 prot_G00249 -> NADH + H+, proton + 3-Phospho-D-glyceroyl phosphate | chloroplast | 1.2.1.12, 1.2.1.59 | ATKyr_1_1G71690 | -
R01518_REV_EXP_1: D-phosphoglycerate 2,3-phosphomutase (reversible) | 3-Phosphoglycerate + 0.0163941 prot_G00154 -> 2-Phosphoglycerate | chloroplast | 5.4.2.11, 5.4.2.12 | ATKyr_1_1G30620 | -
R00658: 2-phospho-D-glycerate hydro-lyase (phosphoenolpyruvate-forming) | 2-Phosphoglycerate + 0.0517645 prot_G00123 -> H2O, water + Phosphoenolpyruvate | chloroplast | 4.2.1.11 | ATKyr_1_1G66370 | -
R00658_REV: 2-phospho-D-glycerate hydro-lyase (phosphoenolpyruvate-forming) (reversible) | H2O, water + Phosphoenolpyruvate + 0.349452 prot_G00123 -> 2-Phosphoglycerate | chloroplast | 4.2.1.11 | ATKyr_1_1G66370 | -
R01518_EXP_1: D-phosphoglycerate 2,3-phosphomutase | 2-Phosphoglycerate + 0.00271528 prot_G00154 -> 3-Phosphoglycerate | chloroplast | 5.4.2.11, 5.4.2.12 | ATKyr_1_1G30620 | -
R01518_REV_EXP_2: D-phosphoglycerate 2,3-phosphomutase (reversible) | 3-Phosphoglycerate + 0.016358 prot_G00329 -> 2-Phosphoglycerate | chloroplast | 5.4.2.11, 5.4.2.12 | ATKyr_1_1G70250 | -
R01518_EXP_2: D-phosphoglycerate 2,3-phosphomutase | 2-Phosphoglycerate + 0.00270929 prot_G00329 -> 3-Phosphoglycerate | chloroplast | 5.4.2.11, 5.4.2.12 | ATKyr_1_1G70250 | -

Genes: ATKyr_1_1G38990, ATKyr_1_3G32170, ATKyr_1_5G51820, ATKyr_1_1G66370, ATKyr_1_2G23600, ATKyr_1_5G60280, ATKyr_1_2G22440, ATKyr_1_1G25100, ATKyr_1_1G71690, ATKyr_1_2G11490, ATKyr_1_2G22600, ATKyr_1_4G46230, ATKyr_1_1G51510, ATKyr_1_3G21670, ATKyr_1_1G30620, ATKyr_1_1G70250